2015_08_10_model (marichards/methanococcus): Coenzyme M Biosynthesis
Organism: an organism or community that the file does not name
5 reactions and 5 genes.

1. (2R)-O-phospho-3-sulfolactate sulfo-lyase (rxn07307_c0), EC 4.4.1.19
   Sulfite + Phosphoenolpyruvate → 2R-Phosphosulfolactate  (cytosol)
   Genes: mmp0273

2. (R)-2-phospho-3-sulfolactate phosphohydrolase (rxn04036_c0), EC 3.1.3.71
   H2O + 2R-Phosphosulfolactate → H + Phosphate + (2R)-3-sulfolactate  (cytosol)
   Genes: mmp0161

3. (R)-2-hydroxyacid:NAD+ oxidoreductase (rxn04934_c0), EC 1.1.1.272
   NAD + (2R)-3-sulfolactate ⇌ H + NADH + 3-sulfopyruvate  (cytosol)
   Genes: mmp1133

4. sulfopyruvate carboxy-lyase (rxn04026_c0), EC 4.1.1.79
   H + 3-sulfopyruvate → CO2 + sulfoacetaldehyde  (cytosol)
   Genes: mmp0411 and mmp1689

5. Coenzyme M synthesis (COMs)
   H2S + H2 + sulfoacetaldehyde → H2O + CoM  (cytosol)

Genes: mmp0273, mmp0411, mmp1689, mmp1133, mmp0161